Starch and sucrose metabolism - Bacillus anthracis Vollum
KEGG pathway banv00500
Organism: Bacillus anthracis Vollum (Prokaryotes > Bacteria > Bacilli > Bacillus)
Derived from the reference map by orthology, which does not show that the pathway is active here.
Class: Metabolism > Carbohydrate metabolism

[Glycogen biosynthesis, glucose-1P => glycogen/starch (module M00854, complete in this genome)]
1) D-Glucose 1-phosphate => UDP-glucose. UTP + D-Glucose 1-phosphate <=> Diphosphate + UDP-glucose (R00289, EC 2.7.7.9). Catalysed by UTP--glucose-1-phosphate uridylyltransferase: galU (DJ46_5699), galU (DJ46_3833).
2) UDP-glucose => Amylose. Reaction R00292. No gene is listed for this step.
3) From the substrate of step 1: D-Glucose 1-phosphate => ADP-glucose. ATP + D-Glucose 1-phosphate <=> Diphosphate + ADP-glucose (R00948, EC 2.7.7.27). Catalysed by glucose-1-phosphate adenylyltransferase: glgD (DJ46_3778), glgC (DJ46_3779).
4) ADP-glucose => Amylose. ADP-glucose + Amylose <=> ADP + Amylose (R02421, EC 2.4.1.21). Catalysed by starch synthase: glgA (DJ46_3777).
5) Amylose <=> Starch (R02110, EC 2.4.1.18). Catalysed by 1,4-alpha-glucan branching enzyme: glgB (DJ46_3780).

[Glycogen degradation, glycogen => glucose-6P (module M00855, partly present)]
1) Starch => D-Glucose 1-phosphate. Starch + Orthophosphate <=> Amylose + D-Glucose 1-phosphate (R02111, EC 2.4.1.1). Catalysed by glycogen phosphorylase: glgP (DJ46_3776); pullulanase: pulA (DJ46_1507), pulA (DJ46_3615).
2) D-Glucose 1-phosphate <=> D-Glucose 6-phosphate (R08639, EC 5.4.2.2). Catalysed by phosphoglucomutase: pgcA (DJ46_3834).

[Further reactions]
* D-Glucose => D-Glucose 6-phosphate. ATP + D-Glucose <=> ADP + D-Glucose 6-phosphate (R00299, EC 2.7.1.2). Catalysed by glucokinase: glcK (DJ46_3169).
* D-Glucose 6-phosphate <=> D-Fructose 6-phosphate (R00771, EC 5.3.1.9). Catalysed by glucose-6-phosphate isomerase: pgi (DJ46_3812).
* alpha,alpha'-Trehalose 6-phosphate => D-Glucose + D-Glucose 6-phosphate. H2O + alpha,alpha'-Trehalose 6-phosphate <=> D-Glucose + D-Glucose 6-phosphate (R00837, EC 3.2.1.93). Catalysed by trehalose-6-phosphate hydrolase: treC (DJ46_5089).
* alpha,alpha-Trehalose => alpha,alpha'-Trehalose 6-phosphate. alpha,alpha-Trehalose + Protein N(pi)-phospho-L-histidine <=> alpha,alpha'-Trehalose 6-phosphate + Protein histidine (R02780, EC 2.7.1.201). Catalysed by sugar PTS system EIIA component: crr (DJ46_4214); trehalose PTS system EIIBC or EIIBCA component: treP (DJ46_5088).
* Cellobiose => 6-Phospho-beta-D-glucosyl-(1,4)-D-glucose. Protein N(pi)-phospho-L-histidine + Cellobiose <=> Protein histidine + 6-Phospho-beta-D-glucosyl-(1,4)-D-glucose (R11172, EC 2.7.1.205). Catalysed by cellobiose PTS system EIIA component: DJ46_5268, DJ46_4101, DJ46_4106; cellobiose PTS system EIIB component: licB (DJ46_5269), DJ46_1248, licB (DJ46_4103), licB (DJ46_4108); cellobiose PTS system EIIC component: DJ46_5270, DJ46_1249, celB (DJ46_4102), celB (DJ46_4107).
* 6-Phospho-beta-D-glucosyl-(1,4)-D-glucose => D-Glucose 6-phosphate + D-Glucose. 6-Phospho-beta-D-glucosyl-(1,4)-D-glucose + H2O <=> D-Glucose + D-Glucose 6-phosphate (R00839, EC 3.2.1.86). Catalysed by 6-phospho-beta-glucosidase: DJ46_4100.
* Starch <=> Dextrin + Maltose (R02112, EC 3.2.1.1, 3.2.1.133). Catalysed by alpha-amylase: amyS (DJ46_2273); cyclomaltodextrinase / maltogenic alpha-amylase / neopullulanase: nplT (DJ46_2923).
* Maltose => D-Glucose. Maltose + H2O <=> 2 D-Glucose (R00028, EC 3.2.1.20). Catalysed by alpha-glucosidase: gsj (DJ46_4810).
* Maltose => Maltose 6'-phosphate. Protein N(pi)-phospho-L-histidine + Maltose <=> Protein histidine + Maltose 6'-phosphate (R04111, EC 2.7.1.208). Catalysed by sugar PTS system EIIA component: crr; maltose PTS system EIICB or EIICBA component: DJ46_4811.
* Maltose 6'-phosphate => Maltose. Maltose 6'-phosphate + H2O <=> Maltose + Orthophosphate (R10486, EC 3.1.3.90). Catalysed by maltose 6'-phosphate phosphatase: DJ46_4812.
* Dextrin => D-Glucose. Dextrin + H2O <=> D-Glucose + Dextrin (R01791, EC 3.2.1.10). Catalysed by oligo-1,6-glucosidase: malL (DJ46_2924).
* Cyclomaltodextrin => Maltodextrin. Cyclomaltodextrin + H2O <=> Maltodextrin (R03122, EC 3.2.1.54). Catalysed by cyclomaltodextrinase / maltogenic alpha-amylase / neopullulanase: nplT.
* Maltodextrin => Maltose. Maltodextrin + H2O <=> Maltose (R11262, EC 3.2.1.1, 3.2.1.133). Catalysed by alpha-amylase: amyS; cyclomaltodextrinase / maltogenic alpha-amylase / neopullulanase: nplT.
* Sucrose => D-Glucose + D-Fructose. Sucrose + H2O <=> D-Fructose + D-Glucose (R00801, EC 3.2.1.10, 3.2.1.20, 3.2.1.26). Catalysed by oligo-1,6-glucosidase: malL; alpha-glucosidase: gsj; beta-fructofuranosidase: DJ46_5232.
* D-Fructose => D-Fructose 6-phosphate. ATP + D-Fructose <=> ADP + D-Fructose 6-phosphate (R00760, EC 2.7.1.4). Catalysed by fructokinase: DJ46_5231.
* Sucrose => Sucrose 6-phosphate. Sucrose + Protein N(pi)-phospho-L-histidine <=> Sucrose 6-phosphate + Protein histidine (R00811, EC 2.7.1.211). Catalysed by sucrose PTS system EIIBCA or EIIBC component: DJ46_5233, DJ46_5299.
* Sucrose 6-phosphate => D-Fructose + D-Glucose 6-phosphate. Sucrose 6-phosphate + H2O <=> D-Fructose + D-Glucose 6-phosphate (R03921, EC 3.2.1.26). Catalysed by beta-fructofuranosidase: DJ46_5232.
* Isomaltose => D-Glucose. Isomaltose + H2O <=> alpha-D-Glucose + D-Glucose (R01718, EC 3.2.1.10). Catalysed by oligo-1,6-glucosidase: malL.

[Modules complete in this genome]
* Glycogen biosynthesis, glucose-1P => glycogen/starch (M00854)
